Results_151012_glucose_0.25_iMM904_NADcorrected_1127_FTHFLm_YPD (tlawrence3/Tasmanian-Devil): Complex Alcohol Metabolism
Organism: Saccharomyces cerevisiae S288C
12 reactions and 13 genes.
The model file names no subsystems; reactions are grouped by the subsystem or pathway that their identifiers have in BiGG, VMH, KEGG or MetaCyc, so a group may be only a fragment of its pathway.

- 3 Methyl 2 oxobutanoate + H => 2_methylpropanal + CO2 in the cytosol. 3 Methyl 2 oxobutanoate decarboxylase (EC 4.1.1.72), encoded by PDC5 [YLR134W] or PDC1 [YLR044C] or (PDC6 [YGR087C] and PDC6 [YGR087C]).
- 2_methylpropanal + H + Nicotinamide adenine dinucleotide reduced => isobutyl_alcohol + NAD+ in the cytosol. Aldehyde dehydrogenase  isobutyl alcohol  NAD (EC 1.1.1.1), encoded by ADH4 [YGL256W] or ADH5 [YBR145W] or SFA1 [YDL168W] or ADH1 [YOL086C] or ADH2 [YMR303C].
- Acetyl_CoA + isobutyl_alcohol => Coenzyme_A + isobutyl_acetate in the cytosol. Alcohol Acetyltransferase  isobutyl alcohol, encoded by ATF1 [YOR377W] or ATF2 [YGR177C].
- H2O + isobutyl_acetate => Acetate + H + isobutyl_alcohol in the cytosol. Isobutyl acetate hydrolyzing esterase (EC 3.1), encoded by IAH1 [YOR126C].
- S 3 Methyl 2 oxopentanoate + H => 2_methylbutyraldehyde + CO2 in the cytosol. 3 Methyl 2 oxopentanoate decarboxylase (EC 4.1.1.72), encoded by PDC1 [YLR044C] or THI3 [YDL080C] or PDC5 [YLR134W] or PDC6 [YGR087C] or ARO10 [YDR380W].
- 2_methylbutyraldehyde + H + Nicotinamide adenine dinucleotide reduced => 2 methyl 1 butanol + NAD+ in the cytosol. Aldehyde dehydrogenase  2 methylbutanol  NAD (EC 1.1.1.1, 1.1.1.2), encoded by ADH5 [YBR145W] or ADH2 [YMR303C] or SFA1 [YDL168W] or ADH4 [YGL256W] or ADH1 [YOL086C].
- H + Nicotinamide adenine dinucleotide reduced + Phenylacetaldehyde => 2_phenylethanol + NAD+ in the cytosol. Aldehyde dehydrogenase  2 phenylethanol  NAD (EC 1.1.1.1, 1.1.1.90), encoded by ADH4 [YGL256W] or ADH2 [YMR303C] or SFA1 [YDL168W] or ADH1 [YOL086C] or ADH5 [YBR145W].
- H + Indole 3 acetaldehyde + Nicotinamide adenine dinucleotide reduced => Indole 3 ethanol + NAD+ in the cytosol. Aldehyde dehydrogenase  tryptophol  NAD (EC 1.1.1.190), encoded by ADH4 [YGL256W] or SFA1 [YDL168W] or ADH2 [YMR303C] or ADH5 [YBR145W] or ADH1 [YOL086C].
- H2O + isoamyl_acetate => Acetate + H + Isoamyl_alcohol in the cytosol. Isoamyl acetate hydrolyzing esterase (EC 3.1), encoded by IAH1 [YOR126C].
- Acetyl_CoA + Isoamyl_alcohol => Coenzyme_A + isoamyl_acetate in the cytosol. Alcohol Acetyltransferase  isoamyl alcohol (EC 2.3.1.84), encoded by ATF1 [YOR377W] or ATF2 [YGR177C].
- Acetic_ester + H2O => Acetate + Ethanol + H in the cytosol. Ethyl acetate hydrolyzing esterase, encoded by IAH1 [YOR126C].
- Acetyl_CoA + Ethanol => Acetic_ester + Coenzyme_A in the cytosol. Alcohol Acetyltransferase  ethanol, encoded by ATF1 [YOR377W] or ATF2 [YGR177C].